Cardiolipin Biosynthesis CL(i-12:0/13:0/20:0/i-21:0) (SMP0669641)

Organism: Rattus norvegicus
Category: Metabolite Pathway / Metabolic
Propagated by homology from SMP0228021

Description:
Cardiolipin (CL) is an important component of the inner mitochondrial membrane where it constitutes about 20% of the total lipid composition. It is essential for the optimal function of numerous enzymes that are involved in mitochondrial energy metabolism (Wikipedia). Cardiolipin biosynthesis occurs mainly in the mitochondria, but there also exists an alternative synthesis route for CDP-diacylglycerol that takes place in the endoplasmic reticulum. This second route may supplement this pathway. All membrane-localized enzymes are coloured dark green in the image. First, dihydroxyacetone phosphate (or glycerone phosphate) from glycolysis is used by the cytosolic enzyme glycerol-3-phosphate dehydrogenase [NAD(+)] to synthesize sn-glycerol 3-phosphate. Second, the mitochondrial outer membrane enzyme glycerol-3-phosphate acyltransferase esterifies an acyl-group to the sn-1 position of sn-glycerol 3-phosphate to form 1-acyl-sn-glycerol 3-phosphate (lysophosphatidic acid or LPA). Third, the enzyme 1-acyl-sn-glycerol-3-phosphate acyltransferase converts LPA into phosphatidic acid (PA or 1,2-diacyl-sn-glycerol 3-phosphate) by esterifying an acyl-group to the sn-2 position of the glycerol backbone. PA is then transferred to the inner mitochondrial membrane to continue cardiolipin synthesis. Fourth, magnesium-dependent phosphatidate cytidylyltransferase catalyzes the conversion of PA into CDP-diacylglycerol. Fifth, CDP-diacylglycerol--glycerol-3-phosphate 3-phosphatidyltransferase synthesizes phosphatidylglycerophosphate (PGP). Sixth, phosphatidylglycerophosphatase and protein-tyrosine phosphatase dephosphorylates PGP to form phosphatidylglycerol (PG). Last, cardiolipin synthase catalyzes the synthesis of cardiolipin by transferring a phosphatidyl group from a second CDP-diacylglycerol to PG. It requires a divalent metal cation cofactor.

References:
PMID 15057822, PMID 22673903, PMID 15489334, PMID 15632090